Inositol phosphate metabolism in Helicobacter pylori CPY1124
Subsystem of AGORA2 Helicobacter pylori CPY1124, a genome-scale metabolic model of Helicobacter pylori CPY1124, version 2.01. It holds 3 reactions and 4 genes.
Reactions are grouped by the subsystem they have in other AGORA2 strains.

reaction | equation | compartment | EC | gene rule | PMID
MI145PK: Inositol-1, 4, 5-Trisphosphate 3-Kinase | ATP + 1D-myo-inositol 1,4,5-trisphosphate(6-) → ADP + proton + 1D-myo-inositol 1,3,4,5-tetrakisphosphate(8-) | cytoplasm | - | AYS42_RS05545 or WP_000833937.1 | -
MINOHPPH: myo-Inositol-hexakisphosphate 6-phosphohydrolase | Water + myo-inositol hexakisphosphate(12-) ⇌ myo-inositol 1,3,4,5,6-pentakisphosphate(10-) + hydrogenphosphate | cytoplasm | - | AYS42_RS03730 | -
PMIPPT: ATP:1-phosphatidyl-1D-myo-inositol-4-phosphate 5-phosphotransferase | ATP + 1-phosphatidyl-1D-myo-inositol 4-phosphate(3-) ⇌ ADP + proton + phosphatidylinositol 4,5-bisphosphate | cytoplasm | - | WP_001216271.1 | -